Valine, leucine, and isoleucine metabolism in an organism or community that the file does not name
Subsystem of JX_bin_26_pep (JianfengLiu1/Biohydrogen_GEMs_iMeta), a genome-scale metabolic model of an organism or community that the file does not name. It holds 12 reactions.
The model file names no subsystems; reactions are grouped by the subsystem or pathway that their identifiers have in BiGG, VMH, KEGG or MetaCyc, so a group may be only a fragment of its pathway.

- H2O + NAD+ + L-Valine <-> 3-Methyl-2-oxobutanoate + H+ + NADH + Ammonium in the cytosol. Valine dehydrogenase (EC 1.4.1.23, 1.4.1.9), no gene assigned.
- 2-Oxoglutarate + L-Valine <-> 3-Methyl-2-oxobutanoate + L-Glutamate in the cytosol. Valine transaminase (EC 2.6.1.42, 2.6.1.6), no gene assigned.
- 3-Methyl-2-oxobutanoate + Acetyl-CoA + H2O -> 3-Carboxy-3-hydroxy-4-methylpentanoate + CoA + H+ in the cytosol. 2-isopropylmalate synthase (EC 2.3.3.13), no gene assigned.
- 4-Methyl-2-oxopentanoate + L-Glutamate -> 2-Oxoglutarate + L-Leucine in the cytosol. Leucine transaminase (irreversible) (EC 2.6.1.42, 2.6.1.6, 2.6.1.67), no gene assigned.
- H+ + 2 Pyruvate -> (S)-2-Acetolactate + CO2 in the cytosol. Acetolactate synthase (EC 2.2.1.6), no gene assigned.
- (R)-2,3-Dihydroxy-3-methylbutanoate + NADP+ <-> (S)-2-Acetolactate + H+ + NADPH in the cytosol. Ketol-acid reductoisomerase (2,3-dihydroxy-3-methylbutanoate) (EC 1.1.1.383, 1.1.1.86), no gene assigned.
- (R)-2,3-Dihydroxy-3-methylbutanoate -> 3-Methyl-2-oxobutanoate + H2O in the cytosol. Dihydroxy-acid dehydratase (2,3-dihydroxy-3-methylbutanoate) (EC 4.2.1.9), no gene assigned.
- 3-Carboxy-2-hydroxy-4-methylpentanoate + NAD+ -> 3-Carboxy-4-methyl-2-oxopentanoate + H+ + NADH in the cytosol. 3-isopropylmalate dehydrogenase (EC 1.1.1.85), no gene assigned.
- 3-Carboxy-4-methyl-2-oxopentanoate + H+ -> 4-Methyl-2-oxopentanoate + CO2 in the cytosol. 2-Oxo-4-methyl-3-carboxypentanoate decarboxylation (EC 1.1.1.85), no gene assigned.
- 2-Oxobutanoate + H+ + Pyruvate -> (S)-2-Aceto-2-hydroxybutanoate + CO2 in the cytosol. 2-aceto-2-hydroxybutanoate synthase (EC 2.2.1.6), no gene assigned.
- (S)-2-Aceto-2-hydroxybutanoate + H+ + NADPH <-> (R)-2,3-Dihydroxy-3-methylpentanoate + NADP+ in the cytosol. Ketol-acid reductoisomerase (2-Acetolactate) (EC 1.1.1.86), no gene assigned.
- (R)-2,3-Dihydroxy-3-methylpentanoate -> (S)-3-Methyl-2-oxopentanoate + H2O in the cytosol. Dihydroxy-acid dehydratase (2,3-dihydroxy-3-methylpentanoate) (EC 4.2.1.9), no gene assigned.